Nucleotide metabolism - Streptococcus sp. KHUD_010
KEGG pathway stkh01232
Organism: Streptococcus sp. KHUD_010 (Prokaryotes > Bacteria > Bacilli > Streptococcus)
Projected from a reference pathway through KEGG orthologs, so not all of it need apply to this organism.
Only part of this genome's gene assignments is listed here.
Class: Pathway map

Reactions
  dTMP => dTDP. ATP + dTMP <=> ADP + dTDP (R02094, EC 2.7.4.9). Catalysed by dTMP kinase: tmk (ABKA15_06950).
  Inosine <=> Hypoxanthine. Inosine + Orthophosphate <=> Hypoxanthine + alpha-D-Ribose 1-phosphate (R01863, EC 2.4.2.1). Catalysed by purine-nucleoside phosphorylase: deoD (ABKA15_05835).
  N6-(1,2-Dicarboxyethyl)-AMP => AMP. N6-(1,2-Dicarboxyethyl)-AMP <=> Fumarate + AMP (R01083, EC 4.3.2.2). Catalysed by adenylosuccinate lyase: purB (ABKA15_09010).
  Xanthosine 5'-phosphate => GMP. ATP + Xanthosine 5'-phosphate + Ammonia <=> AMP + Diphosphate + GMP (R01230, EC 6.3.5.2). Catalysed by GMP synthase (glutamine-hydrolysing): guaA (ABKA15_04280).
  Xanthosine 5'-phosphate => GMP. ATP + Xanthosine 5'-phosphate + L-Glutamine + H2O <=> AMP + Diphosphate + GMP + L-Glutamate (R01231, EC 6.3.5.2). Catalysed by GMP synthase (glutamine-hydrolysing): guaA.
  UMP <=> UDP. ATP + UMP <=> ADP + UDP (R00158, EC 2.7.4.22). Catalysed by uridylate kinase: pyrH (ABKA15_06505).
  Guanosine <=> Guanine. Guanosine + Orthophosphate <=> Guanine + alpha-D-Ribose 1-phosphate (R02147, EC 2.4.2.1). Catalysed by purine-nucleoside phosphorylase: deoD.
  Hypoxanthine => IMP. IMP + Diphosphate <=> Hypoxanthine + 5-Phospho-alpha-D-ribose 1-diphosphate (R01132, EC 2.4.2.8). Catalysed by hypoxanthine phosphoribosyltransferase: hpt (ABKA15_09275).
  GMP => IMP. IMP + Ammonia + NADP+ <=> GMP + NADPH + H+ (R01134, EC 1.7.1.7). Catalysed by GMP reductase: guaC (ABKA15_04355).
  Deoxyguanosine <=> Guanine. Deoxyguanosine + Orthophosphate <=> Guanine + 2-Deoxy-D-ribose 1-phosphate (R01969, EC 2.4.2.1). Catalysed by purine-nucleoside phosphorylase: deoD.
  Guanine => GMP. GMP + Diphosphate <=> Guanine + 5-Phospho-alpha-D-ribose 1-diphosphate (R01229, EC 2.4.2.8). Catalysed by hypoxanthine phosphoribosyltransferase: hpt.
  Uracil => UMP. UMP + Diphosphate <=> Uracil + 5-Phospho-alpha-D-ribose 1-diphosphate (R00966, EC 2.4.2.9). Catalysed by uracil phosphoribosyltransferase: upp (ABKA15_07000); pyrimidine operon attenuation protein / uracil phosphoribosyltransferase: pyrR (ABKA15_03850).
  dUMP => dUDP. ATP + dUMP <=> ADP + dUDP (R02098, EC 2.7.4.9). Catalysed by dTMP kinase: tmk.
  Adenosine <=> Adenine. Adenosine + Orthophosphate <=> Adenine + alpha-D-Ribose 1-phosphate (R01561, EC 2.4.2.1). Catalysed by purine-nucleoside phosphorylase: deoD.
  Xanthine => Xanthosine 5'-phosphate. Xanthosine 5'-phosphate + Diphosphate <=> Xanthine + 5-Phospho-alpha-D-ribose 1-diphosphate (R02142, EC 2.4.2.8). Catalysed by hypoxanthine phosphoribosyltransferase: hpt.
  Xanthosine <=> Xanthine. Xanthosine + Orthophosphate <=> Xanthine + alpha-D-Ribose 1-phosphate (R02297, EC 2.4.2.1). Catalysed by purine-nucleoside phosphorylase: deoD.
  ATP => dATP. ATP + Formate <=> dATP + CO2 + H2O (R11634, EC 1.1.98.6). Catalysed by ribonucleoside-triphosphate reductase (formate): nrdD (ABKA15_00575).
  GTP => dGTP. GTP + Formate <=> dGTP + CO2 + H2O (R11633, EC 1.1.98.6). Catalysed by ribonucleoside-triphosphate reductase (formate): nrdD.
  UTP => dUTP. UTP + Formate <=> dUTP + CO2 + H2O (R11635, EC 1.1.98.6). Catalysed by ribonucleoside-triphosphate reductase (formate): nrdD.
  CTP => dCTP. CTP + Formate <=> dCTP + CO2 + H2O (R11636, EC 1.1.98.6). Catalysed by ribonucleoside-triphosphate reductase (formate): nrdD.
  Deoxyinosine <=> Hypoxanthine. Deoxyinosine + Orthophosphate <=> Hypoxanthine + 2-Deoxy-D-ribose 1-phosphate (R02748, EC 2.4.2.1). Catalysed by purine-nucleoside phosphorylase: deoD.
  Deoxyadenosine <=> Adenine. Deoxyadenosine + Orthophosphate <=> Adenine + 2-Deoxy-D-ribose 1-phosphate (R02557, EC 2.4.2.1). Catalysed by purine-nucleoside phosphorylase: deoD.

Modules complete in this genome
  Adenine ribonucleotide biosynthesis, IMP => ADP,ATP (M00049)
